One subsystem of AGORA 1.03 Laribacter hongkongensis HLHK9, a genome-scale metabolic model of Laribacter hongkongensis HLHK9: 4 reactions and 3 genes.

1. Adenine Phosphoribosyltransferase, EC 2.4.2.7, 2.4.2.8
   Adenine + 5-Phospho-alpha-D-ribose 1-diphosphate => AMP + Diphosphate  (cytosol)
   Genes: 557598.5.peg.420

2. Guanine Phosphoribosyltransferase, EC 2.4.2.22, 2.4.2.7, 2.4.2.8
   Guanine + 5-Phospho-alpha-D-ribose 1-diphosphate => GMP + Diphosphate  (cytosol)
   Genes: 557598.5.peg.2688

3. Hypoxanthine Phosphoribosyltransferase (Hypoxanthine), EC 2.4.2.8
   Hypoxanthine + 5-Phospho-alpha-D-ribose 1-diphosphate => IMP + Diphosphate  (cytosol)
   Genes: 557598.5.peg.2688

4. uracil phosphoribosyltransferase, EC 2.4.2.9
   5-Phospho-alpha-D-ribose 1-diphosphate + uracil => Diphosphate + UMP  (cytosol)
   Genes: 557598.5.peg.485

Genes: 557598.5.peg.420, 557598.5.peg.2688, 557598.5.peg.485

Subsystem: Nucleotide salvage pathway